Organism: Mus musculus
Category: Metabolic
Propagated by homology from PW026718

Description
A triglyceride (TG, triacylglycerol, TAG, or triacylglyceride) is an ester derived from glycerol and three fatty acids. Triglycerides are the main constituents of body fat in humans and other animals, as well as vegetable fat. They are also present in the blood to enable the bidirectional transference of adipose fat and blood glucose from the liver, and are a major component of human skin oils. (Wikipedia) De novo biosynthesis of triglycerides is also known as the phosphatidic acid pathway, and it is mainly associated with the liver and adipose tissue. All membrane-localized enzymes are coloured dark green in the image. First, dihydroxyacetone phosphate (or glycerone phosphate) from glycolysis is used by the cytosolic enzyme glycerol-3-phosphate dehydrogenase [NAD(+)] to synthesize sn-glycerol 3-phosphate. Second, the mitochondrial outer membrane enzyme glycerol-3-phosphate acyltransferase esterifies an acyl-group to the sn-1 position of sn-glycerol 3-phosphate to form 1-acyl-sn-glycerol 3-phosphate (lysophosphatidic acid or LPA). The next three steps are localized to the endoplasmic reticulum membrane. The enzyme 1-acyl-sn-glycerol-3-phosphate acyltransferase converts LPA into phosphatidic acid (1,2-diacyl-sn-glycerol 3-phosphate) by esterifying an acyl-group to the sn-2 position of the glycerol backbone. Next, magnesium-dependent phosphatidate phosphatase catalyzes the conversion of phosphatidic acid into diacylglycerol. Last, the enzyme diacylglycerol O-acyltransferase synthesizes triacylglycerol from diacylglycerol and a fatty acyl-CoA.

Reactions among these elements
1. Dihydroxyacetone phosphate + NADH => Glycerol 3-phosphate + NAD; enzyme: Glycerol-3-phosphate dehydrogenase [NAD(+)], cytoplasmic (Gpd1)
2. Stearidonoyl-CoA + Glycerol 3-phosphate => Coenzyme A + LysoPA(18:4(6Z,9Z,12Z,15Z)/0:0); enzyme: Glycerol-3-phosphate acyltransferase (Gpam)
3. LysoPA(18:4(6Z,9Z,12Z,15Z)/0:0) + Linoleoyl-CoA => Coenzyme A + PA(18:4(6Z,9Z,12Z,15Z)/18:2(9Z,12Z)); enzyme: 1-Acyl-sn-glycerol-3-phosphate acyltransferase
4. PA(18:4(6Z,9Z,12Z,15Z)/18:2(9Z,12Z)) + Water => DG(18:4(6Z,9Z,12Z,15Z)/18:2(9Z,12Z)/0:0) + Phosphate; enzyme: Phosphatidate phosphatase
5. DG(18:4(6Z,9Z,12Z,15Z)/18:2(9Z,12Z)/0:0) + Stearidonoyl-CoA => TG(18:4(6Z,9Z,12Z,15Z)/18:2(9Z,12Z)/18:4(6Z,9Z,12Z,15Z)) + Coenzyme A; enzyme: Diacylglycerol O-acyltransferase

Proteins
Glycerol-3-phosphate dehydrogenase [NAD(+)], cytoplasmic (Gpd1, P13707); Glycerol-3-phosphate dehydrogenase [NAD(+)], cytoplasmic (Gpd1, Q5DTS5); Glycerol-3-phosphate acyltransferase; 1-acyl-sn-glycerol-3-phosphate acyltransferase

Genes in the diagram
Gpam, Agpat1, Lpin1, Dgat1

Metabolites
Coenzyme A; DG(18:4(6Z,9Z,12Z,15Z)/18:2(9Z,12Z)/0:0); Dihydroxyacetone phosphate; Glycerol 3-phosphate; Hydrogen Ion; Linoleoyl-CoA; LysoPA(18:4(6Z,9Z,12Z,15Z)/0:0); NAD; NADH; PA(18:4(6Z,9Z,12Z,15Z)/18:2(9Z,12Z)); Phosphate; Stearidonoyl-CoA; TG(18:4(6Z,9Z,12Z,15Z)/18:2(9Z,12Z)/18:4(6Z,9Z,12Z,15Z)); Water

Pathway: De Novo Triacylglycerol Biosynthesis TG(18:4(6Z,9Z,12Z,15Z)/18:2(9Z,12Z)/18:4(6Z,9Z,12Z,15Z)) (PW140506)